Butanoate metabolism in Saccharomyces cerevisiae S288C
Subsystem of Model Exported from COBRA Toolbox (hongzhonglu/yeast_GEM_multi_omics_analysis), a genome-scale metabolic model of Saccharomyces cerevisiae S288C. It holds 6 reactions and 5 genes.

1. (R,R)-butanediol dehydrogenase (r_0003)
   (R,R)-2,3-butanediol + NAD <=> (R)-acetoin + H+ + NADH  (cytoplasm)
   Genes: BDH1

2. acetaldehyde condensation (r_0095)
   2 acetaldehyde => (R)-acetoin  (cytoplasm)
   Genes: PDC6 or PDC1 or PDC5

3. (R)-Acetoin:NAD+ oxidoreductase (r_4153)
   H+ + NADH + diacetyl => (R)-acetoin + NAD  (cytoplasm)
   Genes: BDH2
   Note: added after new annotation (PR #142) | rxnDirection curated (PR #227)

4. Probable diacetyl reductase [(R)-acetoin forming] 2 (EC 1.1.1.303) (r_4154)
   NAD + (R)-acetoin <=> H+ + diacetyl + NADH  (cytoplasm)
   Genes: BDH2
   Note: added after new annotation (PR #142)

5. Acetoacetate:CoA ligase (AMP-forming) (r_4396)
   ATP + CoA + acetoacetate => acetoacetyl-CoA + AMP + diphosphate  (cytoplasm)

6. meso-2,3-butanediol dehydrogenase (r_4763)
   NAD + meso-2,3-butanediol <=> H+ + NADH + acetoin  (cytoplasm)
   Genes: BDH2 or BDH1
   Note: New rxns from databases curation (PR #304)